AMINOSUGAR METABOLISM in an organism or community that the file does not name
Subsystem of reduced_model_S14 (LewisLabUCSD/iCHO3K), a genome-scale metabolic model of an organism or community that the file does not name. It holds 25 reactions and 26 genes.

1. Transport reaction
   chitobiose [extracellular space] → chitobiose [lysosome]

2. beta-N-acetylhexosaminidase, EC 3.2.1.52
   chitobiose + h2o → 2 n-acetyl-d-glucosamine  (lysosome)
   Genes: (Hexa and LOC100756663) or (Hexa and LOC100766960) or (Hexa and LOC100756951)

3. N-acetylgalactosamine kinase, EC 2.7.1.157, 2.7.1.162
   atp c10h12n5o13p3 + n-acetyl-d-galactosamine → H+ + adp c10h12n5o10p2 + n-acetyl-d-galactosamine 1-phosphate  (cytosol)
   Genes: Galk2

4. UDP-N-acetylgalactosamine diphosphorylase, EC 2.7.7.83
   H+ + Uridine 5'-triphosphate + n-acetyl-d-galactosamine 1-phosphate → diphosphate + udp-n-acetyl-d-galactosamine  (cytosol)
   Genes: Uap1 or Uap1l1

5. UDP-N-acetylglucosamine 4-epimerase, EC 5.1.3.2, 5.1.3.7
   udp-n-acetyl-d-glucosamine ⇌ udp-n-acetyl-d-galactosamine  (cytosol)
   Genes: Gale or LOC100759306

6. N-acetylgalactosamine kinase (ITP)
   itp c10h11n4o14p3 + n-acetyl-d-galactosamine → H+ + idp c10h11n4o11p2 + n-acetyl-d-galactosamine 1-phosphate  (cytosol)
   Genes: Galk2

7. N-acetylglucosamine kinase, EC 2.7.1.59
   atp c10h12n5o13p3 + n-acetyl-d-glucosamine → H+ + adp c10h12n5o10p2 + n-acetyl-d-glucosamine 6-phosphate  (cytosol)
   Genes: Nagk

8. phosphoacetylglucosamine mutase, EC 5.4.2.3
   n-acetyl-d-glucosamine 6-phosphate ⇌ n-acetyl-d-glucosamine 1-phosphate  (cytosol)
   Genes: Pgm3

9. UDP-N-acetylglucosamine diphosphorylase, EC 2.7.7.23
   H+ + Uridine 5'-triphosphate + n-acetyl-d-glucosamine 1-phosphate → diphosphate + udp-n-acetyl-d-glucosamine  (cytosol)
   Genes: Uap1 or Uap1l1

10. UDP-N-acetyl-D-glucosamine 2-epimerase (Hydrolysis)
   h2o + udp-n-acetyl-d-glucosamine → H+ + udp c9h11n2o12p2 + n-acetyl-d-mannosamine  (cytosol)
   Genes: Gne

11. N-acetyl-D-mannosamine kinase, EC 2.7.1.60
   atp c10h12n5o13p3 + n-acetyl-d-mannosamine → H+ + adp c10h12n5o10p2 + n-acetyl-d-mannosamine 6-phosphate  (cytosol)
   Genes: Gne or Nagk

12. N-Acetylneuraminate 9-phosphate pyruvate-lyase (pyruvate-phosphorylating), EC 2.5.1.57
   h2o + phosphoenolpyruvate + n-acetyl-d-mannosamine 6-phosphate → phosphate + n-acetylneuraminate 9-phosphate  (cytosol)
   Genes: Nans

13. N-Acetylneuraminate 9-phosphate phosphohydrolase, EC 3.1.3.29
   h2o + n-acetylneuraminate 9-phosphate → phosphate + n-acetylneuraminate  (cytosol)
   Genes: Nanp

14. CMP sialic acid synthase
   ctp c9h12n3o14p3 + n-acetylneuraminate → diphosphate + cmp-n-acetylneuraminate  (cytosol)
   Genes: Cmas

15. N-acetylglucosamine-6-phosphate deacetylase, EC 3.5.1.25
   h2o + n-acetyl-d-glucosamine 6-phosphate → acetate + d-glucosamine 6-phosphate  (cytosol)
   Genes: Amdhd2

16. N-acetylglucosamine-6-phosphate synthase
   acetyl-coa + d-glucosamine 6-phosphate → H+ + CoA + n-acetyl-d-glucosamine 6-phosphate  (cytosol)
   Genes: Gnpnat1

17. glucosamine-6-phosphate deaminase, EC 3.5.99.6
   h2o + d-glucosamine 6-phosphate → ammonium + d-fructose 6-phosphate  (cytosol)
   Genes: Gnpda2 or Gnpda1

18. N-Acetylneuraminate 9-phosphate pyruvate-lyase (pyruvate-phosphorylating)
   h2o + phosphoenolpyruvate + d-mannose 6-phosphate → phosphate + 2-keto-3-deoxy-d-glycero-d-galactononic acid 9-phosphate  (cytosol)
   Genes: Nans

19. 2-keto-3deoxy-D-glycero-D-galactononic acid phosphohydrolase
   h2o + 2-keto-3-deoxy-d-glycero-d-galactononic acid 9-phosphate → phosphate + 2-keto-3-deoxy-d-glycero-d-galactononic acid  (cytosol)

20. CMP sialic acid synthase, nuclear, EC 2.7.7.43
   n-acetylneuraminate + ctp c9h12n3o14p3 → diphosphate + cmp-n-acetylneuraminate  (nucleus)
   Genes: Cmas

21. hexokinase (D-glucosamine:ATP), EC 2.7.1.1, 2.7.1.8
   atp c10h12n5o13p3 + d-glucosamine → H+ + adp c10h12n5o10p2 + d-glucosamine 6-phosphate  (cytosol)
   Genes: Gck or Hk1 or Hk2 or Hk3 or Hkdc1

22. UDP-D-Glucuronate Carboxy-Lyase (UDP-D-Xylose-Forming)
   H+ + udp-d-glucuronate → co2 + udp-d-xylose  (endoplasmic reticulum)
   Genes: Uxs1

23. Glycolysis / Glyconeogenesis EC:2.7.1.1
   itp c10h11n4o14p3 + d-glucosamine → H+ + idp c10h11n4o11p2 + d-glucosamine 6-phosphate  (cytosol)
   Genes: Hk1 or Hk2 or Hk3

24. Glycolysis / Glyconeogenesis EC:2.7.1.1
   datp c10h12n5o12p3 + d-glucosamine → H+ + dadp c10h12n5o9p2 + d-glucosamine 6-phosphate  (cytosol)
   Genes: Hk1 or Hk2 or Hk3

25. GDP-L-fucose:NADP+ 4-oxidoreductase (3,5-epimerizing) Fructose and mannose metabolism EC:1.1.1.271
   H+ + NADH + gdp-4-dehydro-6-deoxy-d-mannose → NAD+ + gdp-l-fucose  (cytosol)
   Genes: Gfus

Genes: Hexa, LOC100756663, LOC100766960, LOC100756951, Galk2, Gnpnat1, Nagk, Pgm3, Nans, Nanp, Amdhd2, Gne, Cmas, Gnpda2, Gnpda1, Gck, Hk1, Hk2, Hk3, Hkdc1, Uxs1, Gfus, Gale, LOC100759306, Uap1, Uap1l1